AGORA2 Escherichia coli 2730450: Biotin metabolism
Organism: Escherichia coli 2730450
19 reactions and 12 genes.

reaction | equation | compartment | EC | gene rule | PMID
AOXSr: 8-amino-7-oxononanoate synthase | L-alanine + proton + Pimeloyl-CoA ⇌ 8-Amino-7-oxononanoate + Carbon dioxide + Coenzyme A | cytosol | 2.3.1.47 | - | -
AMAOTr: adenosylmethionine-8-amino-7-oxononanoate transaminase | 8-Amino-7-oxononanoate + S-Adenosyl-L-methionine ⇌ S-Adenosyl-4-methylthio-2-oxobutanoate + 7,8-Diaminononanoate | cytosol | 2.6.1.62 | 1116006.3.1107.peg | -
DBTS: dethiobiotin synthase | ATP + Carbon dioxide + 7,8-Diaminononanoate → ADP + Dethiobiotin + 3 proton + hydrogenphosphate | cytosol | 6.3.3.3 | 1116006.3.1111.peg or 1116006.3.1988.peg | -
BTS4: Biotin synthase | S-Adenosyl-L-methionine + Dethiobiotin + Sulfur → Biotin + 5-Deoxyadenosine + proton + L-methionine | cytosol | 2.8.1.6 | 1116006.3.1108.peg | -
BAAH: Biotin-amide amidohydrolase | Biotin amide + Water ⇌ Biotin + Ammonium | cytosol | - | WP_001395138.1 or EC2730450_RS23220 | -
BSORx: Biotin sulfoxide reductase | d-biotin d-sulfoxide + proton + Nicotinamide adenine dinucleotide - reduced → Biotin + Water + Nicotinamide adenine dinucleotide | cytosol | 1.-.-.- | EC2730450_RS20980 | -
BSORy: Biotin sulfoxide reductase | d-biotin d-sulfoxide + proton + Nicotinamide adenine dinucleotide phosphate - reduced → Biotin + Water + Nicotinamide adenine dinucleotide phosphate | cytosol | 1.-.-.- | EC2730450_RS20980 | -
BTNCLi: biotin-carboxyl-carrier-protein:carbon-dioxide ligase (ADP-forming) | Holocarboxylase (biotin covalent bound to Lys residue of apoC) + ATP + Bicarbonate → ADP + Carboxybiotin-carboxyl-carrier protein + proton + hydrogenphosphate | cytosol | - | (EC2730450_RS19235 and EC2730450_RS00435 and unknown gene and EC2730450_RS19240) or WP_000815566.1 | -
BTND1: Biotinidase (Biotin) | Biocytin + Water → Biotin + L-lysine | cytosol | 3.5.1.12 | WP_001395138.1 or EC2730450_RS23220 | -
MALCOAMT: Malonyl-CoA methyltransferase BioC | S-Adenosyl-L-methionine + Malonyl-CoA → S-Adenosyl-L-homocysteine + Malonyl-CoA methyl ester | cytosol | 2.1.1.197 | - | -
MALCOACD: Malonyl-CoA condensation catalyzed by FabH | proton + Malonyl-[acyl-carrier protein] + Malonyl-CoA methyl ester → 3-ketoglutaryl-ACP methyl ester + Carbon dioxide + Coenzyme A | cytosol | - | - | -
3OAACPR1: 3-ketoacyl-ACP-reductase (FabG) | 3-ketoglutaryl-ACP methyl ester + proton + Nicotinamide adenine dinucleotide phosphate - reduced → 3-hydroxyglutaryl-ACP methyl ester + Nicotinamide adenine dinucleotide phosphate | cytosol | - | - | -
3HACPR1: 3-hydroxyacyl-ACP-dehydratase (FabZ) | 3-hydroxyglutaryl-ACP methyl ester → Enoylglutaryl-ACP methyl ester + Water | cytosol | - | - | -
EACPR1: Enoyl-ACP-reductase (FabI) | Enoylglutaryl-ACP methyl ester + proton + Nicotinamide adenine dinucleotide phosphate - reduced → Glutaryl-ACP methyl ester + Nicotinamide adenine dinucleotide phosphate | cytosol | - | - | -
GACPCD: Glutaryl-ACP condensation catalyzed by FabB or FabF | Glutaryl-ACP methyl ester + proton + Malonyl-[acyl-carrier protein] → 3-ketopimeloyl-ACP methyl ester + acyl carrier protein + Carbon dioxide | cytosol | - | - | -
3OAACPR2: 3-ketoacyl-ACP-reductase (FabG) | 3-ketopimeloyl-ACP methyl ester + proton + Nicotinamide adenine dinucleotide phosphate - reduced → 3-hydroxypimeloyl-ACP methyl ester + Nicotinamide adenine dinucleotide phosphate | cytosol | - | - | -
3HACPR2: 3-hydroxyacyl-ACP-dehydratase (FabZ) | 3-hydroxypimeloyl-ACP methyl ester → Enoylpimeloyl-ACP methyl ester + Water | cytosol | - | - | -
EACPR2: Enoyl-ACP-reductase (FabI) | Enoylpimeloyl-ACP methyl ester + proton + Nicotinamide adenine dinucleotide phosphate - reduced → Nicotinamide adenine dinucleotide phosphate + Pimeloyl-ACP methyl ester | cytosol | - | - | -
PMACPME: Cleavage of ester from pimeloyl-ACP methyl ester (BioH) | Water + Pimeloyl-ACP methyl ester → proton + methanol + Pimeloyl-ACP | cytosol | 3.1.1.85 | 1116006.3.3961_4.peg | -